SRR9206426.asm1 (Gibbons-Lab/2021_microbiome_course_data): Murein Recycling
Organism: an organism or community that the file does not name
31 reactions and 13 genes.
The model file names no subsystems; reactions are grouped by the subsystem or pathway that their identifiers have in BiGG, VMH, KEGG or MetaCyc, so a group may be only a fragment of its pathway.

1. D-alanine-D-alanine dipeptidase, EC 3.4.13.22
   D-Alanyl-D-alanine + H2O => 2 D-Alanine  (cytosol)
   Genes: k141_47_71

2. L-alanyl-gamma-L-glutamate peptidase, EC 3.4.13.18
   L-alanine-L-glutamate + H2O => L-Alanine + L-Glutamate  (cytosol)
   Genes: k141_35_2 or k141_4_23

3. Murein D,D-endopeptidase (murein3px4p) (periplasm)
   H2O + Two disacharide linked murein units, tripeptide crosslinked tetrapeptide (A2pm->D-ala) (middle of chain) => Two linked disacharide tetrapeptide and tripeptide murein units (uncrosslinked, middle of chain)  (periplasm)
   Genes: k141_33_52 or k141_44_155 or k141_46_49

4. Murein lytic transglycosylase (murein4p3p) (periplasm)
   Two linked disacharide tetrapeptide and tripeptide murein units (uncrosslinked, middle of chain) => N-Acetyl-D-glucosamine(anhydrous)N-Acetylmuramyl-tripeptide + N-Acetyl-D-glucosamine(anhydrous)N-Acetylmuramyl-tetrapeptide  (periplasm)
   Genes: k141_33_55 or k141_49_362

5. N-Acetyl-D-glucosamine(anhydrous)N-Acetylmuramyl-tripeptide amidase (periplasm)
   N-Acetyl-D-glucosamine(anhydrous)N-Acetylmuramyl-tripeptide + H2O => L-alanine-D-glutamate-meso-2,6-diaminoheptanedioate + N-Acetyl-D-glucosamine(anhydrous)N-Acetylmuramic acid  (periplasm)
   Genes: k141_18_134

6. GlcNAc-anhMurNAc transport in via proton symport (periplasm)
   N-Acetyl-D-glucosamine(anhydrous)N-Acetylmuramic acid [periplasm] + H+ [periplasm] => N-Acetyl-D-glucosamine(anhydrous)N-Acetylmuramic acid [cytosol] + H+ [cytosol]
   Genes: k141_47_124

7. N-Acetyl-D-glucosamine(anhydrous)N-Acetylmuramyl beta -1,4-N-acetylglucosaminidase
   N-Acetyl-D-glucosamine(anhydrous)N-Acetylmuramic acid + H2O => N-Acetyl-D-glucosamine + 1,6-anhydrous-N-Acetylmuramate  (cytosol)

8. N-acetylglucosamine kinase, EC 2.7.1.59
   N-Acetyl-D-glucosamine + ATP => N-Acetyl-D-glucosamine 6-phosphate + ADP + H+  (cytosol)

9. 1,6-anhydrous-N-Acetylmuramate kinase
   1,6-anhydrous-N-Acetylmuramate + ATP + H2O => N-acetylmuramate 6-phosphate + ADP + H+  (cytosol)

10. GlcNAc-anhMurNAc tripeptide transport in via proton symport (periplasm)
   N-Acetyl-D-glucosamine(anhydrous)N-Acetylmuramyl-tripeptide [periplasm] + H+ [periplasm] => N-Acetyl-D-glucosamine(anhydrous)N-Acetylmuramyl-tripeptide [cytosol] + H+ [cytosol]
   Genes: k141_47_124

11. N-Acetyl-D-glucosamine(anhydrous)N-Acetylmuramyl-tripeptide amidase
   N-Acetyl-D-glucosamine(anhydrous)N-Acetylmuramyl-tripeptide + H2O => L-alanine-D-glutamate-meso-2,6-diaminoheptanedioate + N-Acetyl-D-glucosamine(anhydrous)N-Acetylmuramic acid  (cytosol)
   Genes: k141_18_134

12. UDP-N-acetylmuramate:L-alanyl-gamma-D-glutamyl-meso-diaminopimelate ligase
   L-alanine-D-glutamate-meso-2,6-diaminoheptanedioate + ATP + UDP-N-acetylmuramate => ADP + H+ + Phosphate + UDP-N-acetylmuramoyl-L-alanyl-D-gamma-glutamyl-meso-2,6-diaminopimelate  (cytosol)
   Genes: k141_35_411

13. N-Acetyl-D-glucosamine(anhydrous)N-Acetylmuramyl-tripeptide beta -1,4-N-acetylglucosaminidase
   N-Acetyl-D-glucosamine(anhydrous)N-Acetylmuramyl-tripeptide + H2O => N-Acetyl-D-glucosamine + 1,6-anhydrous-N-Acetylmuramyl-tripeptide  (cytosol)

14. Anhydrous-N-Acetylmuramyl-tripeptide amidase
   1,6-anhydrous-N-Acetylmuramyl-tripeptide + H2O => L-alanine-D-glutamate-meso-2,6-diaminoheptanedioate + 1,6-anhydrous-N-Acetylmuramate  (cytosol)
   Genes: k141_18_134

15. N-Acetyl-D-glucosamine(anhydrous)N-Acetylmuramyl-tetrapeptide amidase (periplasm)
   N-Acetyl-D-glucosamine(anhydrous)N-Acetylmuramyl-tetrapeptide + H2O => L-alanine-D-glutamate-meso-2,6-diaminoheptanedioate-D-alanine + N-Acetyl-D-glucosamine(anhydrous)N-Acetylmuramic acid  (periplasm)
   Genes: k141_18_134

16. Tetrapeptide L,D-carboxypeptidase (periplasm)
   L-alanine-D-glutamate-meso-2,6-diaminoheptanedioate-D-alanine + H2O => L-alanine-D-glutamate-meso-2,6-diaminoheptanedioate + D-Alanine  (periplasm)
   Genes: k141_46_49

17. N-Acetyl-D-glucosamine(anhydrous)N-Acetylmuramyl-tetrapeptide L,D-carboxypeptidase (periplasmic)
   N-Acetyl-D-glucosamine(anhydrous)N-Acetylmuramyl-tetrapeptide + H2O => D-Alanine + N-Acetyl-D-glucosamine(anhydrous)N-Acetylmuramyl-tripeptide  (periplasm)
   Genes: k141_46_49

18. GlcNAc-anhMurNAc tetrapeptide transport in via proton symport (periplasm)
   N-Acetyl-D-glucosamine(anhydrous)N-Acetylmuramyl-tetrapeptide [periplasm] + H+ [periplasm] => N-Acetyl-D-glucosamine(anhydrous)N-Acetylmuramyl-tetrapeptide [cytosol] + H+ [cytosol]
   Genes: k141_47_124

19. N-Acetyl-D-glucosamine(anhydrous)N-Acetylmuramyl-tetrapeptide amidase
   N-Acetyl-D-glucosamine(anhydrous)N-Acetylmuramyl-tetrapeptide + H2O => L-alanine-D-glutamate-meso-2,6-diaminoheptanedioate-D-alanine + N-Acetyl-D-glucosamine(anhydrous)N-Acetylmuramic acid  (cytosol)
   Genes: k141_18_134

20. UDP-N-acetylmuramate:L-alanyl-gamma-D-glutamyl-meso-diaminopimelate-D-alanine ligase
   L-alanine-D-glutamate-meso-2,6-diaminoheptanedioate-D-alanine + ATP + UDP-N-acetylmuramate => ADP + H+ + Phosphate + UDP-N-acetylmuramoyl-L-alanyl-D-gamma-glutamyl-meso-2,6-diaminopimelate-D-alanine  (cytosol)
   Genes: k141_35_411

21. UDP-N-acetylmuramoyl-L-alanyl-D-gamma-glutamyl-meso-2,6-diaminopimelate-D-alanine L,D-carboxypeptidase
   H2O + UDP-N-acetylmuramoyl-L-alanyl-D-gamma-glutamyl-meso-2,6-diaminopimelate-D-alanine => D-Alanine + UDP-N-acetylmuramoyl-L-alanyl-D-gamma-glutamyl-meso-2,6-diaminopimelate  (cytosol)

22. N-Acetyl-D-glucosamine(anhydrous)N-Acetylmuramyl-tetrapeptide beta -1,4-N-acetylglucosaminidase
   N-Acetyl-D-glucosamine(anhydrous)N-Acetylmuramyl-tetrapeptide + H2O => N-Acetyl-D-glucosamine + 1,6-anhydrous-N-Acetylmuramyl-tetrapeptide  (cytosol)

23. Anhydrous-N-Acetylmuramyl-tetrapeptide amidase
   1,6-anhydrous-N-Acetylmuramyl-tetrapeptide + H2O => L-alanine-D-glutamate-meso-2,6-diaminoheptanedioate-D-alanine + 1,6-anhydrous-N-Acetylmuramate  (cytosol)
   Genes: k141_18_134

24. Murein D,D-endopeptidase (murein5px4p) (periplasm)
   H2O + Two disacharide linked murein units, pentapeptide crosslinked tetrapeptide (A2pm->D-ala) (middle of chain) => Two linked disacharide pentapeptide and tetrapeptide murein units (uncrosslinked, middle of chain)  (periplasm)
   Genes: k141_33_52 or k141_44_155 or k141_46_49

25. Murein D,D-endopeptidase (murein4px4px4p) (periplasm)
   H2O + Three disacharide linked murein units (tetrapeptide crosslinked tetrapeptide (A2pm->D-ala) & tetrapeptide corsslinked tetrapeptide (A2pm->D-ala)) (middle of chain) => Three disacharide linked murein units (tetrapeptide crosslinked tetrapeptide (A2pm->D-ala), one uncrosslinked tetrapaptide) (middle of chain)  (periplasm)
   Genes: k141_33_52 or k141_44_155 or k141_46_49

26. Murein lytic transglycosylase (murein4px4p4p) (periplasm)
   Three disacharide linked murein units (tetrapeptide crosslinked tetrapeptide (A2pm->D-ala), one uncrosslinked tetrapaptide) (middle of chain) => N-Acetyl-D-glucosamine(anhydrous)N-Acetylmuramyl-tetrapeptide + Two disacharide linked murein units, tetrapeptide corsslinked tetrapeptide (A2pm->D-ala) (middle of chain)  (periplasm)
   Genes: k141_33_55 or k141_49_362

27. Murein D,D-endopeptidase (murein4px4p) (periplasm)
   H2O + Two disacharide linked murein units, tetrapeptide corsslinked tetrapeptide (A2pm->D-ala) (middle of chain) => Two linked disacharide tetrapeptide murein units (uncrosslinked, middle of chain)  (periplasm)
   Genes: k141_33_52 or k141_44_155 or k141_46_49

28. Murein lytic transglycosylase (murein4p4p) (periplasm)
   Two linked disacharide tetrapeptide murein units (uncrosslinked, middle of chain) => 2 N-Acetyl-D-glucosamine(anhydrous)N-Acetylmuramyl-tetrapeptide  (periplasm)
   Genes: k141_33_55 or k141_49_362

29. Murein L,D-endopeptidase (murein3px3p) (periplasm)
   H2O + Two disacharide linked murein units, tripeptide crosslinked tripeptide (A2pm->A2pm) (middle of chain) => Two linked disacharide tripeptide murein units (uncrosslinked, middle of chain)  (periplasm)
   Genes: k141_33_52 or k141_34_16 or k141_47_20

30. Murein lytic transglycosylase (murein3p3p) (periplasm)
   Two linked disacharide tripeptide murein units (uncrosslinked, middle of chain) => 2 N-Acetyl-D-glucosamine(anhydrous)N-Acetylmuramyl-tripeptide  (periplasm)
   Genes: k141_33_55 or k141_49_362

31. Murein L,D-endopeptidase (murein5px3p) (periplasm)
   H2O + Two disacharide linked murein units, pentapeptide corsslinked tripeptide (A2pm->A2pm) (middle of chain) => Two linked disacharide pentapeptide and tripeptide murein units (uncrosslinked, middle of chain)  (periplasm)
   Genes: k141_33_52 or k141_34_16 or k141_47_20